Biotin metabolism in Caulobacter segnis (strain ATCC 21756 / DSM 7131 / JCM 7823 / NBRC 15250 / LMG 17158 / TK0059)
Subsystem of Path2Models BMID000000141925, a genome-scale metabolic model of Caulobacter segnis (strain ATCC 21756 / DSM 7131 / JCM 7823 / NBRC 15250 / LMG 17158 / TK0059). It holds 16 reactions and 25 genes.
The model assigns no subsystems; reactions are grouped by the KEGG pathway of their KEGG reaction, so a group may be only a fragment of its pathway. Arrows are two-way because the pipeline did not curate directions.

1. Biotinyl-5'-AMP:apo-[carboxylase] ligase (AMP-forming) (MNXR48741_i), EC 6.3.4.10, 6.3.4.11, 6.3.4.15, 6.3.4.9
   H(+) + AMP + Holo-[carboxylase] ⇌ biotinyl-5'-AMP + Apo-[carboxylase]  (intracellular)
   Genes: Cseg_2223

2. biotin:CoA ligase (AMP-forming) (MNXR934_i), EC 6.2.1.11, 6.3.4.10, 6.3.4.11, 6.3.4.15, 6.3.4.9
   H(+) + ATP + biotin ⇌ diphosphate(3-) + biotinyl-5'-AMP  (intracellular)
   Genes: Cseg_2223

3. 6-Carboxyhyxanoate:CoA ligase (AMP-forming) (MNXR1141_i), EC 6.2.1.14
   diphosphate(3-) + AMP + pimeloyl-CoA(5-) ⇌ CoA + pimelate(2-) + ATP  (intracellular)
   Genes: MetaCyc_GHVG_2664_MONOMER

4. dethiobiotin:sulfur sulfurtransferase (MNXR59220_i), EC 2.8.1.6
   2 H(+) + dethiobiotin(1-) + 2 S-adenosyl-L-methionine + 2 e(-) + a sulfur acceptor ⇌ biotin + 2 5'-deoxyadenosine + 2 L-methionine zwitterion  (intracellular)
   Genes: Cseg_0162

5. 7,8-Diaminononanoate:carbon-dioxide cyclo-ligase (MNXR1455_i), EC 6.3.3.3
   3 H(+) + dethiobiotin(1-) + ADP + phosphate ⇌ 7,8-diaminononanoate cation + CO(2) + ATP  (intracellular)
   Genes: Cseg_2628 or MetaCyc_GHVG_2665_MONOMER

6. 6-Carboxyhexanoyl-CoA:L-alanine C-carboxyhexanoyltransferase (decarboxylating) (MNXR733_i), EC 2.3.1.47
   H(+) + L-alanine zwitterion + pimeloyl-CoA(5-) ⇌ 8-amino-7-oxononanoic acid zwitterion + CoA + CO(2)  (intracellular)
   Genes: Cseg_2627 or Cseg_2716 or Cseg_2995 or Cseg_3907 or MetaCyc_GHVG_2664_MONOMER or MetaCyc_GHVG_2754_MONOMER or MetaCyc_GHVG_3039_MONOMER or MetaCyc_GHVG_3962_MONOMER

7. S-Adenosyl-L-methionine:8-amino-7-oxononanoate aminotransferase (MNXR700_i), EC 2.6.1.62
   8-amino-7-oxononanoic acid zwitterion + S-adenosyl-L-methionine ⇌ 7,8-diaminononanoate cation + S-adenosyl-4-methylthio-2-oxobutanoate  (intracellular)
   Genes: Cseg_2626 or MetaCyc_GHVG_2663_MONOMER

8. RXN-11484.c (MNXR61376_i), EC 2.3.1.47
   8-amino-7-oxononanoic acid zwitterion + CO(2) + holo-[acyl-carrier protein] ⇌ Pimelyl-[acyl-carrier protein] + L-alanine zwitterion  (intracellular)
   Genes: Cseg_2627 or Cseg_2716 or Cseg_2995 or Cseg_3907

9. glutaryl-[acp]-methyl-ester:malonyl-[acyl-carrier protein] C-acyltransferase (decarboxylating) (MNXR61371_i), EC 2.3.1.179, 2.3.1.41
   CO(2) + holo-[acyl-carrier protein] + 3-Ketopimeloyl-[acp] methyl ester ⇌ carboxyacetyl-[acyl-carrier protein] + Glutaryl-[acp] methyl ester  (intracellular)
   Genes: Cseg_4169 or Cseg_2301

10. glutaryl-[acp]-methyl-ester:NADP+ oxidoreductase (MNXR61370_i), EC 1.3.1.10
   H(+) + NADPH + Enoylglutaryl-[acp] methyl ester ⇌ NADP(+) + Glutaryl-[acp] methyl ester  (intracellular)
   Genes: Cseg_4168

11. 3-hydroxyglutaryl-[acp]-methyl-ester:NADP+ oxidoreductase (MNXR61368_i), EC 1.1.1.100
   H(+) + NADPH + 3-Ketoglutaryl-[acp] methyl ester ⇌ NADP(+) + 3-Hydroxyglutaryl-[acp] methyl ester  (intracellular)
   Genes: Cseg_0525 or Cseg_0778 or Cseg_1772 or Cseg_2303 or Cseg_2438 or Cseg_2744 or Cseg_3217

12. 3-hydroxyglutaryl-[acp]-methyl-ester hydro-lyase (MNXR61369_i), EC 4.2.1.59
   H2O + Enoylglutaryl-[acp] methyl ester ⇌ 3-Hydroxyglutaryl-[acp] methyl ester  (intracellular)
   Genes: Cseg_2199

13. 3-hydroxypimeloyl-[acp]-methyl-ester:NADP+ oxidoreductase (MNXR61372_i), EC 1.1.1.100
   H(+) + NADPH + 3-Ketopimeloyl-[acp] methyl ester ⇌ NADP(+) + 3-Hydroxypimeloyl-[acp] methyl ester  (intracellular)
   Genes: Cseg_0525 or Cseg_0778 or Cseg_1772 or Cseg_2303 or Cseg_2438 or Cseg_2744 or Cseg_3217

14. 3-hydroxypimeloyl-[acp]-methyl-ester hydro-lyase (MNXR61373_i), EC 4.2.1.59
   H2O + Enoylpimeloyl-[acp] methyl ester ⇌ 3-Hydroxypimeloyl-[acp] methyl ester  (intracellular)
   Genes: Cseg_2199

15. pimelyl-[acyl-carrier protein]-methyl-ester:NADP+ oxidoreductase (MNXR61374_i), EC 1.3.1.10
   H(+) + NADPH + Enoylpimeloyl-[acp] methyl ester ⇌ Pimelyl-[acyl-carrier protein] methyl ester + NADP(+)  (intracellular)
   Genes: Cseg_4168

16. malonyl-[acyl-carrier protein]-methyl-ester:malonyl-[acyl-carrier protein] C-acyltransferase (MNXR61367_i), EC 2.3.1.179, 2.3.1.41
   CO(2) + holo-[acyl-carrier protein] + 3-Ketoglutaryl-[acp] methyl ester ⇌ carboxyacetyl-[acyl-carrier protein] + Malonyl-[acp] methyl ester  (intracellular)
   Genes: Cseg_4169 or Cseg_2301

Genes: Cseg_2223, Cseg_0162, Cseg_2628, MetaCyc_GHVG_2665_MONOMER, Cseg_2626, MetaCyc_GHVG_2663_MONOMER, Cseg_2627, Cseg_2716, Cseg_2995, Cseg_3907, MetaCyc_GHVG_2664_MONOMER, MetaCyc_GHVG_2754_MONOMER, MetaCyc_GHVG_3039_MONOMER, MetaCyc_GHVG_3962_MONOMER, Cseg_0525, Cseg_0778, Cseg_1772, Cseg_2303, Cseg_2438, Cseg_2744, Cseg_3217, Cseg_2199, Cseg_4168, Cseg_4169, Cseg_2301